One subsystem of AGORA2 Acinetobacter baumannii OIFC109, a genome-scale metabolic model of Acinetobacter baumannii OIFC109, version 2.01: 18 reactions and 6 genes.

reaction | equation | compartment | EC | gene rule | PMID
Hydrolysis of L-alanyl-L-aspartate | L-alanyl-L-aspartate + H2O <=> L-alanine + L-aspartate | cytosol | 3.4.11.23 | (ACIN5109_RS16575 or ACIN5109_RS06705) or ACIN5109_RS19360 or (ACIN5109_RS07915 or ACIN5109_RS15900) or ACIN5109_RS06965 | -
Hydrolysis of L-alanyl-L-glutamine | L-alanyl-L-glutamine + H2O <=> L-alanine + L-glutamine | cytosol | 3.4.11.23 | (ACIN5109_RS06705 or ACIN5109_RS16575) or ACIN5109_RS19360 or (ACIN5109_RS07915 or ACIN5109_RS15900) or ACIN5109_RS06965 | -
Hydrolysis of L-alanyl-L-glutamate | L-alanyl-L-glutamate + H2O <=> L-alanine + L-glutamate | cytosol | 3.4.11.23 | (ACIN5109_RS06705 or ACIN5109_RS16575) or ACIN5109_RS19360 or (ACIN5109_RS07915 or ACIN5109_RS15900) or ACIN5109_RS06965 | -
Hydrolysis of L-alanylglycine | L-alanylglycine + H2O <=> L-alanine + Glycine | cytosol | 3.4.11.23 | (ACIN5109_RS06705 or ACIN5109_RS16575) or ACIN5109_RS19360 or (ACIN5109_RS15900 or ACIN5109_RS07915) or ACIN5109_RS06965 | -
Hydrolysis of L-alanyl-L-histidine | L-alanyl-L-histidine + H2O <=> L-alanine + L-histidine | cytosol | 3.4.11.23 | (ACIN5109_RS06705 or ACIN5109_RS16575) or ACIN5109_RS19360 or (ACIN5109_RS07915 or ACIN5109_RS15900) or ACIN5109_RS06965 | -
Hydrolysis of L-alanyl-L-leucine | L-alanyl-L-leucine + H2O <=> L-alanine + L-leucine | cytosol | 3.4.11.23 | (ACIN5109_RS06705 or ACIN5109_RS16575) or ACIN5109_RS19360 or (ACIN5109_RS15900 or ACIN5109_RS07915) or ACIN5109_RS06965 | -
Hydrolysis of L-alanyl-L-threonine | L-alanyl-L-threonine + H2O <=> L-alanine + L-threonine | cytosol | 3.4.11.23 | (ACIN5109_RS06705 or ACIN5109_RS16575) or ACIN5109_RS19360 or (ACIN5109_RS15900 or ACIN5109_RS07915) or ACIN5109_RS06965 | -
Hydrolysis of L-methionyl-L-alanine | H2O + L-methionyl-L-alanine <=> L-alanine + L-methionine | cytosol | 3.4.11.23 | (ACIN5109_RS16575 or ACIN5109_RS06705) or ACIN5109_RS19360 or (ACIN5109_RS15900 or ACIN5109_RS07915) or ACIN5109_RS06965 | -
Hydrolysis of Glycyl-L-methionine | Glycyl-L-methionine + H2O <=> Glycine + L-methionine | cytosol | 3.4.11.23 | (ACIN5109_RS06705 or ACIN5109_RS16575) or ACIN5109_RS19360 or (ACIN5109_RS07915 or ACIN5109_RS15900) or ACIN5109_RS06965 | -
Hydrolysis of Glycyl-L-asparagine | Glycyl-L-asparagine + H2O <=> L-asparagine + Glycine | cytosol | 3.4.11.23 | (ACIN5109_RS16575 or ACIN5109_RS06705) or ACIN5109_RS19360 or (ACIN5109_RS07915 or ACIN5109_RS15900) or ACIN5109_RS06965 | -
Hydrolysis of Glycyl-L-aspartate | Glycyl-L-aspartate + H2O <=> L-aspartate + Glycine | cytosol | 3.4.11.23 | (ACIN5109_RS16575 or ACIN5109_RS06705) or ACIN5109_RS19360 or (ACIN5109_RS07915 or ACIN5109_RS15900) or ACIN5109_RS06965 | -
Hydrolysis of Glycyl-L-glutamine | Glycyl-L-glutamine + H2O <=> L-glutamine + Glycine | cytosol | 3.4.11.23 | (ACIN5109_RS06705 or ACIN5109_RS16575) or ACIN5109_RS19360 or (ACIN5109_RS15900 or ACIN5109_RS07915) or ACIN5109_RS06965 | -
Hydrolysis of Glycyl-L-glutamate | Glycyl-L-glutamate + H2O <=> L-glutamate + Glycine | cytosol | 3.4.11.23 | (ACIN5109_RS06705 or ACIN5109_RS16575) or ACIN5109_RS19360 or (ACIN5109_RS15900 or ACIN5109_RS07915) or ACIN5109_RS06965 | -
Hydrolysis of Glycylleucine | Glycylleucine + H2O <=> Glycine + L-leucine | cytosol | 3.4.11.2 | (ACIN5109_RS16575 or ACIN5109_RS06705) or ACIN5109_RS19360 or (ACIN5109_RS07915 or ACIN5109_RS15900) or ACIN5109_RS06965 | -
Hydrolysis of Glycylphenylalanine | Glycylphenylalanine + H2O <=> Glycine + L-phenylalanine | cytosol | 3.4.11.2 | (ACIN5109_RS16575 or ACIN5109_RS06705) or ACIN5109_RS19360 or (ACIN5109_RS15900 or ACIN5109_RS07915) or ACIN5109_RS06965 | -
Hydrolysis of Prolylglycine | Glycylproline + H2O <=> Glycine + L-proline | cytosol | 3.4.13.18 | (ACIN5109_RS16575 or ACIN5109_RS06705) or ACIN5109_RS19360 or (ACIN5109_RS15900 or ACIN5109_RS07915) or ACIN5109_RS06965 | -
Hydrolysis of Glycyl-L-tyrosine | Glycyl-L-tyrosine + H2O <=> Glycine + L-tyrosine | cytosol | 3.4.11.23 | (ACIN5109_RS16575 or ACIN5109_RS06705) or ACIN5109_RS19360 or (ACIN5109_RS15900 or ACIN5109_RS07915) or ACIN5109_RS06965 | -
Gly-Cys aminopeptidase | Gly-Cys + H2O => L-cysteine + Glycine | cytosol | - | (ACIN5109_RS06705 or ACIN5109_RS16575) or ACIN5109_RS19360 or (ACIN5109_RS07915 or ACIN5109_RS15900) or ACIN5109_RS06965 | -

Subsystem: Peptide metabolism